Peptide metabolism in Mycolicibacterium fortuitum
Subsystem of Mycobacterium_fortuitum_subsp_fortuitum_DSM_46621 (opencobra/cobratoolbox), a genome-scale metabolic model of Mycolicibacterium fortuitum. It holds 18 reactions and 8 genes.

1. Hydrolysis of L-alanyl-L-aspartate (ALAASP1c)
   Water + L-alanyl-L-aspartate ⇌ L-aspartate(1-) + L-alanine  (cytosol)
   Genes: (g.25575.CDS.2025 or g.25575.CDS.1671 or g.25575.CDS.3493 or g.25575.CDS.3614) or g.25575.CDS.5044 or (g.25575.CDS.4755 or g.25575.CDS.5434) or g.25575.CDS.464

2. Hydrolysis of L-alanyl-L-glutamine (ALAGLN1c)
   Water + L-alanyl-L-glutamine ⇌ L-glutamine + L-alanine  (cytosol)
   Genes: (g.25575.CDS.2025 or g.25575.CDS.1671 or g.25575.CDS.3493 or g.25575.CDS.3614) or g.25575.CDS.5044 or (g.25575.CDS.5434 or g.25575.CDS.4755) or g.25575.CDS.464

3. Hydrolysis of L-alanyl-L-glutamate (ALAGLU1c)
   Water + L-alanyl-L-glutamate ⇌ L-glutamate(1-) + L-alanine  (cytosol)
   Genes: (g.25575.CDS.2025 or g.25575.CDS.3493 or g.25575.CDS.1671 or g.25575.CDS.3614) or g.25575.CDS.5044 or (g.25575.CDS.4755 or g.25575.CDS.5434) or g.25575.CDS.464

4. Hydrolysis of L-alanylglycine (ALAGLY1c)
   Water + L-alanylglycine ⇌ Glycine + L-alanine  (cytosol)
   Genes: (g.25575.CDS.2025 or g.25575.CDS.3614 or g.25575.CDS.1671 or g.25575.CDS.3493) or g.25575.CDS.5044 or (g.25575.CDS.5434 or g.25575.CDS.4755) or g.25575.CDS.464

5. Hydrolysis of L-alanyl-L-histidine (ALAHIS1c)
   Water + L-alanyl-L-histidine ⇌ L-alanine + L-histidine  (cytosol)
   Genes: (g.25575.CDS.3614 or g.25575.CDS.3493 or g.25575.CDS.1671 or g.25575.CDS.2025) or g.25575.CDS.5044 or (g.25575.CDS.4755 or g.25575.CDS.5434) or g.25575.CDS.464

6. Hydrolysis of L-alanyl-L-leucine (ALALEU1c)
   Water + L-alanyl-L-leucine ⇌ L-alanine + L-leucine  (cytosol)
   Genes: (g.25575.CDS.1671 or g.25575.CDS.3493 or g.25575.CDS.3614 or g.25575.CDS.2025) or g.25575.CDS.5044 or (g.25575.CDS.5434 or g.25575.CDS.4755) or g.25575.CDS.464

7. Hydrolysis of L-alanyl-L-threonine (ALATHR1c)
   Water + L-alanyl-L-threonine ⇌ L-alanine + L-threonine  (cytosol)
   Genes: (g.25575.CDS.2025 or g.25575.CDS.3493 or g.25575.CDS.1671 or g.25575.CDS.3614) or g.25575.CDS.5044 or (g.25575.CDS.4755 or g.25575.CDS.5434) or g.25575.CDS.464

8. Hydrolysis of L-methionyl-L-alanine (METALA1c)
   Water + L-methionyl-L-alanine ⇌ L-alanine + L-methionine  (cytosol)
   Genes: (g.25575.CDS.2025 or g.25575.CDS.3614 or g.25575.CDS.3493 or g.25575.CDS.1671) or g.25575.CDS.5044 or (g.25575.CDS.4755 or g.25575.CDS.5434) or g.25575.CDS.464

9. Hydrolysis of Glycyl-L-methionine (GLYMET1c)
   Water + Glycyl-L-methionine ⇌ Glycine + L-methionine  (cytosol)
   Genes: (g.25575.CDS.2025 or g.25575.CDS.3614 or g.25575.CDS.3493 or g.25575.CDS.1671) or g.25575.CDS.5044 or (g.25575.CDS.4755 or g.25575.CDS.5434) or g.25575.CDS.464

10. Hydrolysis of Glycyl-L-asparagine (GLYASN1c)
   Water + Glycyl-L-asparagine ⇌ Glycine + L-asparagine  (cytosol)
   Genes: (g.25575.CDS.2025 or g.25575.CDS.3614 or g.25575.CDS.1671 or g.25575.CDS.3493) or g.25575.CDS.5044 or (g.25575.CDS.4755 or g.25575.CDS.5434) or g.25575.CDS.464

11. Hydrolysis of Glycyl-L-aspartate (GLYASP1c)
   Water + Glycyl-L-aspartate ⇌ Glycine + L-aspartate(1-)  (cytosol)
   Genes: (g.25575.CDS.2025 or g.25575.CDS.1671 or g.25575.CDS.3493 or g.25575.CDS.3614) or g.25575.CDS.5044 or (g.25575.CDS.4755 or g.25575.CDS.5434) or g.25575.CDS.464

12. Hydrolysis of Glycyl-L-glutamine (GLYGLN1c)
   Water + Glycyl-L-glutamine ⇌ Glycine + L-glutamine  (cytosol)
   Genes: (g.25575.CDS.1671 or g.25575.CDS.3493 or g.25575.CDS.3614 or g.25575.CDS.2025) or g.25575.CDS.5044 or (g.25575.CDS.4755 or g.25575.CDS.5434) or g.25575.CDS.464

13. Hydrolysis of Glycyl-L-glutamate (GLYGLU1c)
   Water + Glycyl-L-glutamate ⇌ L-glutamate(1-) + Glycine  (cytosol)
   Genes: (g.25575.CDS.3614 or g.25575.CDS.1671 or g.25575.CDS.3493 or g.25575.CDS.2025) or g.25575.CDS.5044 or (g.25575.CDS.5434 or g.25575.CDS.4755) or g.25575.CDS.464

14. hydrolysis of Glycylleucine in the small intestine for cellular uptake (GLYLEUHYDROc), EC 3.4.11.2
   Water + Glycylleucine ⇌ Glycine + L-leucine  (cytosol)
   Genes: (g.25575.CDS.3614 or g.25575.CDS.3493 or g.25575.CDS.1671 or g.25575.CDS.2025) or g.25575.CDS.5044 or (g.25575.CDS.5434 or g.25575.CDS.4755) or g.25575.CDS.464

15. hydrolysis of glycylphenylalanine (GLYPHEHYc), EC 3.4.11.2, 3.4.13
   Water + Glycylphenylalanine ⇌ Glycine + L-phenylalanine  (cytosol)
   Genes: (g.25575.CDS.2025 or g.25575.CDS.3493 or g.25575.CDS.1671 or g.25575.CDS.3614) or g.25575.CDS.5044 or (g.25575.CDS.4755 or g.25575.CDS.5434) or g.25575.CDS.464

16. hydrolysis of Prolylglycine in the small intestine for cellular uptake (GLYPROPRO1c), EC 3.4.13.18
   Water + Glycylproline ⇌ Glycine + L-proline  (cytosol)
   Genes: (g.25575.CDS.2025 or g.25575.CDS.3614 or g.25575.CDS.3493 or g.25575.CDS.1671) or g.25575.CDS.5044 or (g.25575.CDS.4755 or g.25575.CDS.5434) or g.25575.CDS.464

17. Hydrolysis of Glycyl-L-tyrosine (GLYTYR1c)
   Water + Glycyl-L-tyrosine ⇌ Glycine + L-tyrosine  (cytosol)
   Genes: (g.25575.CDS.3614 or g.25575.CDS.1671 or g.25575.CDS.3493 or g.25575.CDS.2025) or g.25575.CDS.5044 or (g.25575.CDS.5434 or g.25575.CDS.4755) or g.25575.CDS.464

18. Gly-Cys aminopeptidase (AMPTASEGC)
   Water + Gly-Cys → Glycine + L-cysteine  (cytosol)
   Genes: (g.25575.CDS.2025 or g.25575.CDS.1671 or g.25575.CDS.3493 or g.25575.CDS.3614) or g.25575.CDS.5044 or (g.25575.CDS.4755 or g.25575.CDS.5434) or g.25575.CDS.464

Genes: g.25575.CDS.2025, g.25575.CDS.1671, g.25575.CDS.3493, g.25575.CDS.3614, g.25575.CDS.5044, g.25575.CDS.4755, g.25575.CDS.5434, g.25575.CDS.464